Terpenoid backbone biosynthesis in Lactobacillus casei W56
Subsystem of Path2Models BMID000000142180, a genome-scale metabolic model of Lactobacillus casei W56. It holds 13 reactions and 12 genes.
The model assigns no subsystems; reactions are grouped by the KEGG pathway of their KEGG reaction, so a group may be only a fragment of its pathway. Arrows are two-way because the pipeline did not curate directions.

- H(+) + CoA + (3S)-3-hydroxy-3-methylglutaryl-CoA(5-) ⇌ acetoacetyl-CoA(4-) + H2O + acetyl-CoA(4-) in the intracellular. acetyl-CoA:acetoacetyl-CoA C-acetyltransferase (thioester-hydrolysing, carboxymethyl-forming) (EC 2.3.3.10, 4.1.3.5), encoded by BN194_19680.
- H(+) + 4-CDP-2-C-methyl-D-erythritol 2-phosphate + ADP ⇌ 4-CDP-2-C-methyl-D-erythritol(2-) + ATP in the intracellular. ATP:4-(Cytidine 5'-diphospho)-2-C-methyl-D-erythritol 2-phosphotransferase (EC 2.7.1.148), encoded by BN194_27000.
- 2 H(+) + 2 NADH(2-) + (3S)-3-hydroxy-3-methylglutaryl-CoA(5-) ⇌ CoA + (R)-mevalonate + 2 NAD(+) in the intracellular. (R)-Mevalonate:NAD+ oxidoreductase (CoA-acetylating) (EC 1.1.1.88), encoded by BN194_19690.
- H(+) + (R)-5-phosphonatomevalonate(3-) + ADP ⇌ ATP + (R)-mevalonate in the intracellular. ATP:(R)-mevalonate 5-phosphotransferase (EC 2.7.1.36), encoded by BN194_16820.
- 2 H(+) + (3S)-3-hydroxy-3-methylglutaryl-CoA(5-) + 2 NADPH ⇌ CoA + (R)-mevalonate + 2 NADP(+) in the intracellular. (R)-Mevalonate:NADP+ oxidoreductase (CoA acylating) (EC 1.1.1.34), encoded by BN194_19690.
- Dimethylallyl diphosphate ⇌ Isopentenyl diphosphate in the intracellular. Isopentenyl-diphosphate delta3-delta2-isomerase (EC 5.3.3.2), encoded by BN194_16840.
- H(+) + CO(2) + ADP + Isopentenyl diphosphate + phosphate ⇌ ATP + (R)-Mevalonate-5-diphosphate in the intracellular. ATP:(R)-5-diphosphomevalonate carboxy-lyase (adding ATP; isopentenyl-diphosphate-forming) (EC 4.1.1.33), encoded by BN194_16830.
- (R)-Mevalonate-5-diphosphate + ADP ⇌ H(+) + ATP + (R)-5-phosphonatomevalonate(3-) in the intracellular. ATP:(R)-5-phosphomevalonate phosphotransferase (EC 2.7.4.2), encoded by BN194_12270.
- Dimethylallyl diphosphate + Isopentenyl diphosphate ⇌ Geranyl diphosphate + diphosphate(3-) in the intracellular. GPPSYN-RXN (EC 2.5.1.1, 2.5.1.10, 2.5.1.29), encoded by BN194_18180.
- Geranyl diphosphate + Isopentenyl diphosphate ⇌ diphosphate(3-) + Farnesyl diphosphate in the intracellular. Geranyl-diphosphate:isopentenyl-diphosphate geranyltrans-transferase (EC 2.5.1.1, 2.5.1.10, 2.5.1.29), encoded by BN194_18180.
- Farnesyl diphosphate + 8 Isopentenyl diphosphate ⇌ 8 diphosphate(3-) + Undecaprenyl diphosphate in the intracellular. (2E,6E)-farnesyl-diphosphate:isopentenyl-diphosphate cistransferase (adding 8 isopentenyl units) (EC 2.5.1.31), encoded by BN194_17640.
- Farnesyl diphosphate + Isopentenyl diphosphate ⇌ diphosphate(3-) + Geranylgeranyl diphosphate in the intracellular. trans,trans-Farnesyl-diphosphate:isopentenyl-diphosphate farnesyltranstransferase (EC 2.5.1.29), encoded by BN194_18180.
- Farnesyl diphosphate + 4 Isopentenyl diphosphate ⇌ 4 diphosphate(3-) + all-trans-Heptaprenyl diphosphate in the intracellular. (2E,6E)-farnesyl-diphosphate:isopentenyl-diphosphate farnesyltranstransferase (adding 4 isopentenyl units) (EC 2.5.1.30), encoded by BN194_23050 or BN194_24350 or BN194_24360.

Genes: BN194_19680, BN194_27000, BN194_16820, BN194_19690, BN194_16840, BN194_16830, BN194_12270, BN194_18180, BN194_17640, BN194_23050, BN194_24350, BN194_24360